Cardiolipin Biosynthesis CL(18:2(9Z,12Z)/20:1(11Z)/20:1(11Z)/22:0) (SMP0082004, PW083020)

Organism: Arabidopsis thaliana
Category: Metabolite Pathway / Metabolic

Reactions
1. NADH + Dihydroxyacetone phosphate + Hydrogen Ion => NAD + Glycerol 3-phosphate; catalyst: Glycerol-3-phosphate dehydrogenase [NAD(+)], chloroplastic (DHAPRD)
2. Linoleoyl-CoA + Glycerol 3-phosphate => Coenzyme A + LPA(18:2(9Z,12Z)/0:0); catalyst: glycerol-3-phosphate acyltransferase 1 (GPAT1)
3. Gondoyl-CoA + LPA(18:2(9Z,12Z)/0:0) => Coenzyme A + PA(18:2(9Z,12Z)/20:1(11Z)); catalyst: 1-acyl-sn-glycerol-3-phosphate acyltransferase 3 (LPAT3)
4. Transport: PA(18:2(9Z,12Z)/20:1(11Z)) [Mitochondrial Outer Membrane] => PA(18:2(9Z,12Z)/20:1(11Z)) [Mitochondrial Inner Membrane]
5. Cytidine triphosphate + PA(18:2(9Z,12Z)/20:1(11Z)) => CDP-DG(18:2(9Z,12Z)/20:1(11Z)) + Pyrophosphate; catalyst: Phosphatidate cytidylyltransferase 1 (CDS1); EC 2.7.7.41
6. CDP-DG(18:2(9Z,12Z)/20:1(11Z)) + Glycerol 3-phosphate => Cytidine monophosphate + PGP(18:2(9Z,12Z)/20:1(11Z)); catalyst: CDP-diacylglycerol--glycerol-3-phosphate 3-phosphatidyltransferase 1, chloroplastic (PGP1); EC 2.7.8.5
7. PGP(18:2(9Z,12Z)/20:1(11Z)) + Water => PG(18:2(9Z,12Z)/20:1(11Z)) + Phosphate; catalyst: Putative dual specificity protein phosphatase DSP8 (AT2G35680)
8. PG(18:2(9Z,12Z)/20:1(11Z)) + CDP-DG(20:1(11Z)/22:0) => Cytidine monophosphate + CL(18:2(9Z,12Z)/20:1(11Z)/20:1(11Z)/22:0); catalyst: Cardiolipin synthase (CMP-forming), mitochondrial (CLS)

Linked pathways
Glycolysis via Dihydroxyacetone phosphate

Proteins
Cardiolipin synthase (CMP-forming), mitochondrial (CLS, Q93YW7); Phosphatidate cytidylyltransferase 1 (CDS1, O04928); 1-acyl-sn-glycerol-3-phosphate acyltransferase 3 (LPAT3, Q9SYC8); Putative dual specificity protein phosphatase DSP8 (AT2G35680, Q9ZQP1); glycerol-3-phosphate acyltransferase 1 (GPAT1, Q9SHJ5); CDP-diacylglycerol--glycerol-3-phosphate 3-phosphatidyltransferase 1, chloroplastic (PGP1, O80952); Glycerol-3-phosphate dehydrogenase [NAD(+)] 1, chloroplastic (DHAPRD, Q9SCX9)

Metabolites
CDP-DG(18:2(9Z,12Z)/20:1(11Z)); CDP-DG(20:1(11Z)/22:0); CL(18:2(9Z,12Z)/20:1(11Z)/20:1(11Z)/22:0); Coenzyme A; Cytidine monophosphate; Cytidine triphosphate; Dihydroxyacetone phosphate; Glycerol 3-phosphate; Gondoyl-CoA; Hydrogen Ion; LPA(18:2(9Z,12Z)/0:0); Linoleoyl-CoA; NAD; NADH; PA(18:2(9Z,12Z)/20:1(11Z)); PG(18:2(9Z,12Z)/20:1(11Z)); PGP(18:2(9Z,12Z)/20:1(11Z)); Phosphate; Pyrophosphate; Water

Summary
Cardiolipin (CL) is an important component of the inner mitochondrial membrane, and it is essential for the optimal function of numerous enzymes that are involved in mitochondrial energy metabolism (Wikipedia). Cardiolipin biosynthesis occurs mainly in the mitochondria. All membrane-localized enzymes are coloured dark green in the image. First, dihydroxyacetone phosphate (or glycerone phosphate) from glycolysis is used by the chloroplastic enzyme glycerol-3-phosphate dehydrogenase [NAD(+)] to synthesize sn-glycerol 3-phosphate. Second, the mitochondrial enzyme glycerol-3-phosphate acyltransferase esterifies an acyl-group to the sn-1 position of sn-glycerol 3-phosphate to form 1-acyl-sn-glycerol 3-phosphate (lysophosphatidic acid or LPA). Third, the enzyme 1-acyl-sn-glycerol-3-phosphate acyltransferase converts LPA into phosphatidic acid (PA or 1,2-diacyl-sn-glycerol 3-phosphate) by esterifying an acyl-group to the sn-2 position of the glycerol backbone. PA is then transferred to the inner mitochondrial membrane to continue cardiolipin synthesis. Fourth, magnesium-dependent phosphatidate cytidylyltransferase catalyzes the conversion of PA into CDP-diacylglycerol. Fifth, CDP-diacylglycerol--glycerol-3-phosphate 3-phosphatidyltransferase synthesizes phosphatidylglycerophosphate (PGP). Sixth, phosphatidylglycerophosphatase and protein-tyrosine phosphatase dephosphorylates PGP to form phosphatidylglycerol (PG). Last, cardiolipin synthase catalyzes the synthesis of cardiolipin by transferring a phosphatidyl group from a second CDP-diacylglycerol to PG. It requires a divalent metal cation cofactor.

References
PMID 22409430, PMID 22303259, PMID 9628582, PMID 27862469, PMID 14593172, PMID 12897259, PMID 11130712, PMID 14993207, PMID 9085581, PMID 12068104, PMID 10617197